Aminosugar metabolism in Enterococcus faecium VAN 219
Subsystem of AGORA2 Enterococcus faecium VAN 219, a genome-scale metabolic model of Enterococcus faecium VAN 219, version 2.01. It holds 12 reactions and 13 genes.

1. N-Acetylglucosamine Kinase (ACGAMK), EC 2.7.1.59
   N-acetyl-D-glucosamine + ATP → N-acetyl-D-glucosamine 6-phosphate(2-) + ADP + proton  (cytosol)

2. N-Acetylglucosamine-6-Phosphate Deacetylase (AGDC), EC 3.5.1.25
   N-acetyl-D-glucosamine 6-phosphate(2-) + Water → Acetate + D-Glucosamine 6-phosphate  (cytosol)
   Genes: SKQ_RS13650

3. Glucosamine-6-Phosphate Deaminase (G6PDA), EC 3.5.99.6
   D-Glucosamine 6-phosphate + Water → D-Fructose 6-phosphate + Ammonium  (cytosol)
   Genes: SKQ_RS06250

4. Glutamine-Fructose-6-Phosphate Transaminase (GF6PTA), EC 2.6.1.16
   D-Fructose 6-phosphate + L-glutamine → D-Glucosamine 6-phosphate + L-glutamate  (cytosol)
   Genes: 1157466.3.1566.peg

5. N-acetylmannosamine 6-phosphate epimerase (AMANAPEr), EC 5.1.3.9
   N-acetyl-D-mannosamine 6-phosphate(2-) ⇌ N-acetyl-D-glucosamine 6-phosphate(2-)  (cytosol)
   Genes: SKQ_RS12335

6. UDP-N-Acetylglucosamine Diphosphorylase (UAGDP), EC 2.7.7.23
   N-Acetyl-D-glucosamine 1-phosphate + proton + UTP → Diphosphate + UDP-N-acetyl-alpha-D-glucosamine(2-)  (cytosol)
   Genes: 1157466.3.866_5_4.peg

7. UDP-N-acetylglucosamine 2-epimerase (UAG2E), EC 5.1.3.14
   UDP-N-acetyl-alpha-D-glucosamine(2-) ⇌ UDP-N-acetyl-D-mannosamine  (cytosol)
   Genes: SKQ_RS09995

8. beta-1,4-N-acetylmannosaminyltransferase (UACMAMAT), EC 2.4.1.187
   UDP-N-acetyl-D-mannosamine + Undecaprenyl diphospho N-acetyl-glucosamine ⇌ N-Acetyl-beta-D-mannosaminyl-1,4-N-acetyl-D- glucosaminyldiphosphoundecaprenol + proton + UDP  (cytosol)

9. UDP-N-acetyl-D-glucosamine 2-epimerase (Hydrolysis) (UAG2EMA), EC 3.2.1.183, 5.1.3.14, 5.1.3.7
   Water + UDP-N-acetyl-alpha-D-glucosamine(2-) ⇌ N-acetyl-D-mannosamine + proton + UDP  (cytosol)
   Genes: SKQ_RS09995

10. N-Acetyl-D-Mannosamine Kinase (AMANK), EC 2.7.1.60
   N-acetyl-D-mannosamine + ATP → N-acetyl-D-mannosamine 6-phosphate(2-) + ADP + proton  (cytosol)
   Genes: SKQ_RS09620 or SKQ_RS11985

11. UDP-N-Acetylglucosamine 4-Epimerase (UAG4E), EC 5.1.3.7
   UDP-N-acetyl-alpha-D-glucosamine(2-) ⇌ UDP-N-acetyl-D-galactosamine(2-)  (cytosol)
   Genes: SKQ_RS15000 or SKQ_RS10700 or SKQ_RS09975

12. UDP-N-acetylglucosamine 1-carboxyvinyltransferase (EC 2.5.1.7) (UAGCVT_r)
   Phosphoenolpyruvate + UDP-N-acetyl-alpha-D-glucosamine(2-) ⇌ hydrogenphosphate + UDP-N-acetyl-3-O-(1-carboxyvinyl)-D-glucosamine  (cytosol)
   Genes: SKQ_RS09600 or SKQ_RS15635

Genes: SKQ_RS13650, SKQ_RS12335, SKQ_RS09620, SKQ_RS11985, SKQ_RS06250, 1157466.3.1566.peg, SKQ_RS09995, SKQ_RS15000, SKQ_RS10700, SKQ_RS09975, SKQ_RS09600, SKQ_RS15635, 1157466.3.866_5_4.peg